Cyanoamino acid metabolism in Bordetella bronchiseptica (strain ATCC BAA-588 / NCTC 13252 / RB50)
Subsystem of Path2Models BMID000000141577, a genome-scale metabolic model of Bordetella bronchiseptica (strain ATCC BAA-588 / NCTC 13252 / RB50). It holds 8 reactions and 25 genes.
The model assigns no subsystems; reactions are grouped by the KEGG pathway of their KEGG reaction, so a group may be only a fragment of its pathway. Arrows are two-way because the pipeline did not curate directions.

- (6R)-5,10-methylenetetrahydrofolate + H2O + glycine <-> L-serine + (6S)-5,6,7,8-tetrahydrofolate in the intracellular. 5,10-Methylenetetrahydrofolate:glycine hydroxymethyltransferase (EC 2.1.2.1), encoded by BB0708 or BB4348 or BB0854 or MetaCyc_BB4348_MONOMER or MetaCyc_BB0708_MONOMER. KEGG R00945.
- H(+) + 2 H2O + alpha-aminopropionitrile <-> NH4(+) + alanine in the intracellular. alpha-Aminopropiononitrile aminohydrolase (EC 3.5.5.1), encoded by BB1116 or BB1933. KEGG R03542.
- NH4(+) + L-aspartate(1-) <-> L-asparagine zwitterion + H2O in the intracellular. L-Asparagine amidohydrolase (EC 3.5.1.1, 3.5.1.38, 3.5.5.4), encoded by BB0006 or BB0123 or BB0136 or BB0142 or BB0880 or MetaCyc_BB3714_MONOMER or MetaCyc_BB0006_MONOMER. KEGG R00485.
- H(+) + diphosphate(3-) + AMP + L-asparagine zwitterion <-> NH4(+) + ATP + L-aspartate(1-) in the intracellular. L-aspartate:ammonia ligase (AMP-forming) (EC 6.3.1.1, 6.3.5.4), encoded by BB0006 or BB0123 or BB0136 or BB0142 or BB0880 or MetaCyc_BB0136_MONOMER or MetaCyc_BB0880_MONOMER. KEGG R00483.
- 2 H2O + gamma-Amino-gamma-cyanobutanoate <-> NH4(+) + glutamate(1-) in the intracellular. gamma-Amino-gamma-cyanobutanoate aminohydrolase (EC 3.5.5.1), encoded by BB1116 or BB1933. KEGG R01887.
- formamide + H2O <-> NH4(+) + formate in the intracellular. Formamide amidohydrolase (EC 3.5.1.49), encoded by BB1405 or MetaCyc_BB1405_MONOMER. KEGG R00524.
- H2O + gamma-Glutamyl-beta-cyanoalanine <-> H(+) + 3-cyano-L-alaninate + L-glutamate in the intracellular. (5-Glutamyl)-peptide:amino-acid 5-glutamyltransferase (EC 2.3.2.2), encoded by BB0978 or BB1598 or BB2516 or BB3964 or BB4050 or BB4223 or BB4243. KEGG R03970.
- H2O + gamma-glutamyl-beta-aminopropiononitrile <-> β-aminopropionitrile + L-glutamate in the intracellular. gamma-Glutamyl-beta-aminopropiononitrile amidohydrolase (EC 2.3.2.2), encoded by BB0978 or BB1598 or BB2516 or BB3964 or BB4050 or BB4223 or BB4243. KEGG R03971.

Genes: BB0006, BB0123, BB0136, BB0142, BB0880, MetaCyc_BB3714_MONOMER, MetaCyc_BB0006_MONOMER, BB0708, BB4348, BB0854, MetaCyc_BB4348_MONOMER, MetaCyc_BB0708_MONOMER, BB1116, BB1933, BB0978, BB1598, BB2516, BB3964, BB4050, BB4223, BB4243, BB1405, MetaCyc_BB1405_MONOMER, MetaCyc_BB0136_MONOMER, MetaCyc_BB0880_MONOMER